One subsystem of C_beijerinckii_791 (DriesClose/Validation-PaRMMoSaHN), a genome-scale metabolic model of an organism or community that the file does not name: 44 reactions and 38 genes.

- H2O + ATP => Phosphate + H+ + ADP in the cytosol. ATP phosphohydrolase (protein-secreting) (EC 7.1.2.2, 3.6.3.14), encoded by (HFBJIN_02365 and (HFBJIN_02375 or HFBJIN_21945)) or HFBJIN_01595 or HFBJIN_05020 or HFBJIN_05650 or HFBJIN_06370 or HFBJIN_10230 or HFBJIN_10890 or HFBJIN_10895 or HFBJIN_10975 or HFBJIN_11155 or HFBJIN_11160 or HFBJIN_12465 or HFBJIN_14145 or HFBJIN_14435 or HFBJIN_14440 or HFBJIN_14860 or HFBJIN_16000 or HFBJIN_16020 or HFBJIN_16065 or HFBJIN_16070 or HFBJIN_17135 or HFBJIN_17140 or HFBJIN_17180 or HFBJIN_17185 or HFBJIN_21220 or HFBJIN_22370 or HFBJIN_24205 or HFBJIN_24360 or HFBJIN_25290. KEGG R00086; MetaNetX MNXR96131.
- ATP + 2'-Deoxy-5-hydroxymethylcytidine-5'-diphosphate <=> ADP + 2'-Deoxy-5-hydroxymethylcytidine-5'-triphosphate in the cytosol. ATP:2'-deoxy-5-hydroxymethylcytidine-5'-diphosphate phosphotransferase (EC 2.7.4.6), encoded by HFBJIN_21775. KEGG R00139; MetaNetX MNXR106405.
- H2O + UDP => Phosphate + 2 H+ + UMP in the cytosol. UDP phosphohydrolase (EC 3.6.1.6), no gene assigned. KEGG R00155; MetaNetX MNXR101931.
- ATP + UDP <=> ADP + UTP in the cytosol. ATP:UDP phosphotransferase (EC 2.7.4.6), encoded by HFBJIN_21775. KEGG R00156; MetaNetX MNXR101935.
- H2O + UTP => Phosphate + H+ + UDP in the cytosol. UTP phosphohydrolase (EC 3.6.1.15), no gene assigned. KEGG R00159; MetaNetX MNXR101933.
- H2O + GDP => Phosphate + 2 H+ + GMP in the cytosol. GDP phosphohydrolase (EC 3.6.1.6), no gene assigned. KEGG R00328; MetaNetX MNXR101928.
- ATP + GDP <=> ADP + GTP in the cytosol. ATP:GDP phosphotransferase (EC 2.7.4.6), encoded by HFBJIN_21775. KEGG R00330; MetaNetX MNXR96119.
- H2O + GTP => Phosphate + H+ + GDP in the cytosol. GTP phosphohydrolase (vesicle-releasing) (EC 3.6.1.15), no gene assigned. KEGG R00335; MetaNetX MNXR102043.
- H2O + TPP => Phosphate + 2 H+ + Thiamine phosphate in the cytosol. Thiamin diphosphate phosphohydrolase (EC 3.6.1.15), no gene assigned. KEGG R00615; MetaNetX MNXR104756.
- H2O + XTP => Phosphate + H+ + XDP in the cytosol. nucleoside-triphosphatase (XTP) (EC 3.6.1.15), no gene assigned. MetaNetX MNXR102041.
- H2O + H+ + CMP => NH3 + UMP in the cytosol. dCMP deaminase (CMP) (EC 3.5.4.12), encoded by HFBJIN_02325.
- ATP + NDP <=> ADP + NTP in the cytosol. ATP:nucleoside-diphosphate phosphotransferase (EC 2.7.4.6), encoded by HFBJIN_21775. KEGG R00331; MetaNetX MNXR106478.
- H2O + NTP => Phosphate + H+ + NDP in the cytosol. NTP phosphohydrolase (EC 3.6.1.15), no gene assigned. KEGG R02319; MetaNetX MNXR107440.
- H2O + CDP => Phosphate + 2 H+ + CMP in the cytosol. CDP phosphohydrolase (EC 3.6.1.6), no gene assigned. KEGG R00514; MetaNetX MNXR96559.
- H2O + CTP => Phosphate + H+ + CDP in the cytosol. CTP phosphohydrolase (EC 3.6.1.15), no gene assigned. KEGG R00569; MetaNetX MNXR102045.
- ATP + CDP <=> ADP + CTP in the cytosol. ATP:CDP phosphotransferase (EC 2.7.4.6), encoded by HFBJIN_21775. KEGG R00570; MetaNetX MNXR101936.
- CDP + trdrd => H2O + dCDP + trdox in the cytosol. 2'-Deoxycytidine diphosphate:oxidized-thioredoxin 2'-oxidoreductase (EC 1.17.4.1), encoded by HFBJIN_01145 and HFBJIN_01150. KEGG R02024; MetaNetX MNXR104064.
- H2O + dCDP => Phosphate + 2 H+ + dCMP in the cytosol. dCDP nucleotidohydrolase (EC 3.6.1.6), no gene assigned. KEGG R01667; MetaNetX MNXR101930.
- H2O + H+ + dCMP => NH3 + dUMP in the cytosol. dCMP aminohydrolase (EC 3.5.4.12), encoded by HFBJIN_02325. KEGG R01663; MetaNetX MNXR97185.
- H+ + ATP + dUMP <=> ADP + dUDP in the cytosol. ATP:dUMP phosphotransferase (EC 2.7.4.12, 2.7.4.13, 2.7.4.9), encoded by HFBJIN_00725. KEGG R02098; MetaNetX MNXR105160.
- ATP + dUDP <=> ADP + dUTP in the cytosol. ATP:dUDP phosphotransferase (EC 2.7.4.6), encoded by HFBJIN_21775. KEGG R02331; MetaNetX MNXR101938.
- H2O + dUTP => Phosphate + H+ + dUDP in the cytosol. dUTP nucleotidohydrolase (EC 3.6.1.15), no gene assigned. KEGG R02330; MetaNetX MNXR102047.
- 5-10-Methylenetetrahydrofolate + dUMP => Dihydrofolate + dTMP in the cytosol. 5,10-Methylenetetrahydrofolate:dUMP C-methyltransferase (EC 2.1.1.45), encoded by HFBJIN_25350. KEGG R02101; MetaNetX MNXR104889.
- H+ + ATP + dTMP <=> ADP + dTDP in the cytosol. ATP:dTMP phosphotransferase (EC 2.7.4.12, 2.7.4.13, 2.7.4.9), encoded by HFBJIN_00725 or HFBJIN_06435. KEGG R02094; MetaNetX MNXR97804.
- H2O + dTDP => Phosphate + 2 H+ + dTMP in the cytosol. dTDP phosphohydrolase (EC 3.6.1.6), no gene assigned. KEGG R02092; MetaNetX MNXR97807.
- 5-10-Methylenetetrahydrofolate + dUMP + FMNH2 <=> H+ + FMN + Tetrahydrofolate + dTMP in the cytosol. TMDSf (EC 2.1.1.45), encoded by HFBJIN_25350.
- ATP + dTDP <=> ADP + TTP in the cytosol. ATP:dTDP phosphotransferase (EC 2.7.4.6), encoded by HFBJIN_21775. KEGG R02093; MetaNetX MNXR101937.
- H2O + TTP => Phosphate + H+ + dTDP in the cytosol. NUCLEOSIDE-TRIPHOSPHATASE-RXN (EC 3.6.1.15), no gene assigned.
- ATP + dCDP <=> ADP + dCTP in the cytosol. ATP:dCDP phosphotransferase (EC 2.7.4.6), encoded by HFBJIN_21775. KEGG R02326; MetaNetX MNXR101939.
- H2O + dCTP => Phosphate + H+ + dCDP in the cytosol. nucleoside triphosphate phosphohydrolase (EC 3.6.1.15), no gene assigned. MetaNetX MNXR102046.
- H2O + trdox + 2'-Deoxyribonucleoside diphosphate <=> trdrd + Ribonucleoside diphosphate in the cytosol. 2'-Deoxyribonucleoside diphosphate:oxidized-thioredoxin 2'-oxidoreductase (EC 1.17.4.1), encoded by HFBJIN_01145 and HFBJIN_01150. KEGG R04294; MetaNetX MNXR108790.
- ADP + trdrd => H2O + dADP + trdox in the cytosol. 2'-Deoxyadenosine 5'-diphosphate:oxidized-thioredoxin 2'-oxidoreductase (EC 1.17.4.1), encoded by HFBJIN_01145 and HFBJIN_01150. KEGG R02017; MetaNetX MNXR104060.
- ATP + dADP <=> ADP + dATP in the cytosol. ATP:dADP phosphotransferase (EC 2.7.4.6), encoded by HFBJIN_21775. KEGG R01137; MetaNetX MNXR101940.
- H2O + dATP => Phosphate + H+ + dADP in the cytosol. nucleoside triphosphate phosphohydrolase (EC 3.6.1.15), no gene assigned. MetaNetX MNXR102042.
- GDP + trdrd => H2O + dGDP + trdox in the cytosol. 2'-Deoxyguanosine 5'-diphosphate:oxidized-thioredoxin 2'-oxidoreductase (EC 1.17.4.1), encoded by HFBJIN_01145 and HFBJIN_01150. KEGG R02019; MetaNetX MNXR104062.
- ATP + dGDP <=> ADP + dGTP in the cytosol. ATP:dGDP phosphotransferase (EC 2.7.4.6), encoded by HFBJIN_21775. KEGG R01857; MetaNetX MNXR96118.
- H2O + dGTP => Phosphate + H+ + dGDP in the cytosol. nucleoside triphosphate phosphohydrolase (EC 3.6.1.15), no gene assigned. MetaNetX MNXR102044.
- H2O + dGDP => Phosphate + 2 H+ + dGMP in the cytosol. NDPase (EC 3.6.1.6), no gene assigned. MetaNetX MNXR101929.
- UDP + trdrd => H2O + dUDP + trdox in the cytosol. 2'-Deoxyuridine 5'-diphosphate:oxidized-thioredoxin 2'-oxidoreductase (EC 1.17.4.1), encoded by HFBJIN_01145 and HFBJIN_01150. KEGG R02018; MetaNetX MNXR104066.
- H2O + ITP => Phosphate + H+ + IDP in the cytosol. ITP phosphohydrolase (EC 3.6.1.15), no gene assigned. KEGG R00719; MetaNetX MNXR100892.
- ATP + IDP <=> ADP + ITP in the cytosol. ATP:IDP phosphotransferase (EC 2.7.4.6), encoded by HFBJIN_21775. KEGG R00722; MetaNetX MNXR101941.
- H2O + IDP => Phosphate + 2 H+ + IMP in the cytosol. IDP phosphohydrolase (EC 3.6.1.6), no gene assigned. KEGG R00961; MetaNetX MNXR100807.
- ATP + dIDP <=> ADP + dITP in the cytosol. ATP:dIDP phosphotransferase (EC 2.7.4.6), encoded by HFBJIN_21775. KEGG R03530; MetaNetX MNXR101934.
- H2O + dITP => Phosphate + H+ + dIDP in the cytosol. nucleoside-triphosphatase (dITP) (EC 3.6.1.15), no gene assigned.

Genes: HFBJIN_02365, HFBJIN_02375, HFBJIN_21945, HFBJIN_01595, HFBJIN_05020, HFBJIN_05650, HFBJIN_06370, HFBJIN_10230, HFBJIN_10890, HFBJIN_10895, HFBJIN_10975, HFBJIN_11155, HFBJIN_11160, HFBJIN_12465, HFBJIN_14145, HFBJIN_14435, HFBJIN_14440, HFBJIN_14860, HFBJIN_16000, HFBJIN_16020, HFBJIN_16065, HFBJIN_16070, HFBJIN_17135, HFBJIN_17140, HFBJIN_17180, HFBJIN_17185, HFBJIN_21220, HFBJIN_22370, HFBJIN_24205, HFBJIN_24360, HFBJIN_25290, HFBJIN_21775, HFBJIN_02325, HFBJIN_00725, HFBJIN_06435, HFBJIN_25350, HFBJIN_01145, HFBJIN_01150

Subsystem: pyrimidine deoxyribonucleotides biosynthesis from CTP